One subsystem of PlantCoreMetabolism v1.3.0 (sshameer/Sorghum), a genome-scale metabolic model of Zea mays: 3 reactions and 33 genes.

reaction | equation | compartment | EC | gene rule | PMID
PSII-RXN:NIL | 4 H+ [plastid] + 2 H2O [plastid] + 2 PLASTOQUINONE [plastid] + 4 Photon [plastid] => 4 H+ [thylakoid] + OXYGEN-MOLECULE [plastid] + 2 PLASTOQUINOL_1 [plastid] | several | 1.10.3.- | Zm00001d022464 or Zm00001d020002 or Zm00001d000417 or Zm00001d000260 or Zm00001d041824 or Zm00001d031484 or Zm00001d039715 or Zm00001d043299 or Zm00001d044217 or Zm00001d008681 or Zm00001d030638 or GRMZM5G808939 or Zm00001d008625 or Zm00001d043167 or Zm00001d010715 or Zm00001d034153 or Zm00001d039852 or Zm00001d011362 | -
1.18.1.2-RXN:Ferredoxin--NADP(+) reductase | 2 Reduced_ferredoxins + NADP + H+ <=> NADPH + 2 Oxidized_ferredoxins | plastid | 1.18.1.2 | Zm00001d051407 or Zm00001d045574 or Zm00001d005458 or Zm00001d039519 or Zm00001d034345 or Zm00001d048452 or Zm00001d051680 or Zm00001d034099 or Zm00001d011833 or Zm00001d045575 or Zm00001d037231 or Zm00001d023296 or Zm00001d042049 or Zm00001d018794 or Zm00001d036041 | -
RXN490-3650:NIL | Photon + Oxidized_ferredoxins + Plastocyanin_Reduced => Reduced_ferredoxins + Oxidized_Plastocyanins | plastid | 1.97.1.- | - | -

Subsystem: photosynthesislightreactions